One subsystem of Lactobacillus sp. wkB8 (Tjmoutinho/Lactobacillus), a genome-scale metabolic model of Lactobacillus sp. wkB8: 7 reactions and 6 genes.
The model file names no subsystems; reactions are grouped by the subsystem or pathway that their identifiers have in BiGG, VMH, KEGG or MetaCyc, so a group may be only a fragment of its pathway.

1. ATP:N-ribosylnicotinamide 5'-phosphotransferase, EC 2.7.1.22
   ATP + N-Ribosylnicotinamide ⇌ ADP + H+ + Nicotinamide ribonucleotide  (cytosol)
   Genes: 1545702_._3_._peg_._1030

2. ATP:nicotinamide-nucleotide adenylyltransferase, EC 2.7.7.1, 2.7.7.18
   ATP + Nicotinamide ribonucleotide ⇌ NAD + PPi  (cytosol)
   Genes: 1545702_._3_._peg_._1155

3. ATP:NAD+ 2'-phosphotransferase, EC 2.7.1.23
   ATP + NAD ⇌ NADP + ADP + H+  (cytosol)
   Genes: 1545702_._3_._peg_._592

4. Nicotinate-nucleotide:pyrophosphate phosphoribosyltransferase (carboxylating), EC 2.4.2.19
   H+ + PRPP + Quinolinate → CO2 + PPi + Nicotinate ribonucleotide  (cytosol)
   Genes: 1545702_._3_._peg_._1394

5. ATP:nicotinamide-nucleotide adenylyltransferase, EC 2.7.7.1, 2.7.7.18
   ATP + Nicotinate ribonucleotide ⇌ PPi + Deamido-NAD  (cytosol)
   Genes: 1545702_._3_._peg_._1155 or 1545702_._3_._peg_._1155

6. deamido-NAD+:ammonia ligase (AMP-forming), EC 6.3.1.5, 6.3.5.1
   ATP + NH3 + Deamido-NAD → NAD + PPi + AMP + 2 H+  (cytosol)
   Genes: 1545702_._3_._peg_._444

7. Nicotinate D-ribonucleotide:diphosphate phosphoribosyltransferase, EC 2.4.2.11
   PPi + Nicotinate ribonucleotide ⇌ PRPP + Niacin  (cytosol)
   Genes: 1545702_._3_._peg_._443

Subsystem: Nicotinate and nicotinamide metabolism